Gut microbiome atlas model msp_0301: Nicotinate and nicotinamide metabolism
Organism: Faecalibacterium prausnitzii 1 (metagenomic species pangenome msp_0301)
17 reactions.
The model file names no subsystems; reactions are grouped by the subsystem or pathway that their identifiers have in BiGG, VMH, KEGG or MetaCyc, so a group may be only a fragment of its pathway.

1. NAD+ phosphohydrolase (rxn00076), EC 3.6.1.22, 3.6.1.9
   H2O + NAD => AMP + Nicotinamide ribonucleotide  (cytosol)

2. ATP:nicotinamide-nucleotide adenylyltransferase (rxn00105), EC 2.7.7.1, 2.7.7.18
   ATP + Nicotinamide ribonucleotide <=> NAD + PPi  (cytosol)

3. Nicotinamide-nucleotide:pyrophosphate (rxn00941), EC 2.4.2.12
   PPi + Nicotinamide ribonucleotide <=> H+ + PRPP + Nicotinamide  (cytosol)

4. Nicotinate D-ribonucleotide:pyrophosphate phosphoribosyltransferase (rxn01265), EC 2.4.2.11
   PPi + Nicotinate ribonucleotide <=> H+ + PRPP + Niacin  (cytosol)

5. Nicotinate-nucleotide:pyrophosphate phosphoribosyltransferase (rxn02402), EC 2.4.2.19
   CO2 + PPi + Nicotinate ribonucleotide <=> 2 H+ + PRPP + Quinolinate  (cytosol)

6. Nicotinate D-ribonucleoside:orthophosphate ribosyltransferase (rxn01647), EC 2.4.2.1
   Phosphate + Nicotinate D-ribonucleoside <=> Niacin + Ribose 1-phosphate  (cytosol)

7. N-Ribosylnicotinamide:orthophosphate ribosyltransferase (rxn01646), EC 2.4.2.1
   Phosphate + N-Ribosylnicotinamide <=> Nicotinamide + Ribose 1-phosphate  (cytosol)

8. Nicotinamide-D-ribonucleotide amidohydrolase (rxn01669), EC 3.5.1.42
   H2O + Nicotinamide ribonucleotide => NH3 + Nicotinate ribonucleotide  (cytosol)

9. ATP:nicotinamide-nucleotide adenylyltransferase (rxn02155), EC 2.7.7.1, 2.7.7.18
   ATP + Nicotinate ribonucleotide <=> PPi + Deamido-NAD  (cytosol)

10. Deamino-NAD+:ammonia ligase (AMP-forming) (rxn00138), EC 6.3.1.5
   ATP + NH3 + Deamido-NAD => NAD + PPi + AMP  (cytosol)

11. Deamido-NAD+:L-glutamine amido-ligase (AMP-forming) (rxn00190), EC 6.3.5.1
   H2O + ATP + L-Glutamine + Deamido-NAD => NAD + PPi + AMP + L-Glutamate  (cytosol)

12. Deamino-NAD+ nucleotidohydrolase (rxn02154), EC 3.6.1.9, 3.6.1.22
   H2O + Deamido-NAD => AMP + Nicotinate ribonucleotide  (cytosol)

13. Nicotinate D-ribonucleotide phosphohydrolase (rxn02400), EC 3.1.3.5
   H2O + Nicotinate ribonucleotide => Phosphate + H+ + Nicotinate D-ribonucleoside  (cytosol)

14. Nicotinamide ribonucleotide phosphohydrolase (rxn01670), EC 3.1.3.5
   H2O + Nicotinamide ribonucleotide => Phosphate + H+ + N-Ribosylnicotinamide  (cytosol)

15. N-Ribosylnicotinamide ribohydrolase (rxn00942), EC 3.2.2.1
   H2O + N-Ribosylnicotinamide => H+ + D-Ribose + Nicotinamide  (cytosol)

16. ATP:NAD+ 2'-phosphotransferase (rxn00077), EC 2.7.1.23
   ATP + NAD => NADP + ADP  (cytosol)

17. 2,3-Dimethylmalate hydro-lyase (rxn02202), EC 4.2.1.85
   2,3-Dimethylmalate <=> H2O + Dimethylmaleic acid  (cytosol)